Thiamine metabolism in Salmonella enterica subsp enterica serovar Agona str 46 E 09
Subsystem of AGORA2 Salmonella enterica subsp enterica serovar Agona str 46 E 09, a genome-scale metabolic model of Salmonella enterica subsp enterica serovar Agona str 46 E 09, version 2.01. It holds 15 reactions and 23 genes.

1. 4-amino-5-hydroxymethyl-2-methylpyrimidine synthetase
   5-amino-1-(5-phospho-D-ribosyl)imidazole + Water => 4-Amino-5-hydroxymethyl-2-methylpyrimidine + glycolaldehyde + 0.5 O2 + hydrogenphosphate  (cytosol)
   Genes: SA46_RS28395

2. hydroxymethylpyrimidine kinase (ATP), EC 2.7.1.49
   4-Amino-5-hydroxymethyl-2-methylpyrimidine + ATP => 4-Amino-2-methyl-5-phosphomethylpyrimidine + ADP + proton  (cytosol)
   Genes: SA46_RS27545

3. phosphomethylpyrimidine kinase, EC 2.7.4.7
   4-Amino-2-methyl-5-phosphomethylpyrimidine + ATP => 2-Methyl-4-amino-5-hydroxymethylpyrimidine diphosphate + ADP  (cytosol)
   Genes: 1265623.3.4533_18.peg

4. thiamine-phosphate diphosphorylase, EC 2.5.1.3
   2-Methyl-4-amino-5-hydroxymethylpyrimidine diphosphate + 4-Methyl-5-(2-phosphoethyl)-thiazole + proton => Diphosphate + Thiamin monophosphate  (cytosol)
   Genes: SA46_RS28400

5. Thiamin Phosphatase, EC 3.1.3.1, 3.1.3.100, 3.1.3.2
   Water + Thiamin monophosphate => hydrogenphosphate + Thiamin  (cytosol)
   Genes: WP_000830109.1

6. thiamine kinase, EC 2.7.1.89
   ATP + Thiamin => ADP + proton + Thiamin monophosphate  (cytosol)
   Genes: (WP_001257320.1 or SA46_RS15895) or WP_001030540.1

7. thiamine-phosphate kinase, EC 2.7.4.16
   ATP + Thiamin monophosphate => ADP + Thiamine diphosphate  (cytosol)
   Genes: WP_000752134.1 or SA46_RS22640

8. Thiamine-phosphate diphosphorylase
   2-Methyl-4-amino-5-hydroxymethylpyrimidine diphosphate + 4-Methyl-5-[2-(phosphonooxy)ethyl]-1,3-thiazole-2-carboxylate + 2 proton <=> Carbon dioxide + Diphosphate + Thiamin monophosphate  (cytosol)
   Genes: 1265623.3.4721_5.peg

9. thiaminase, EC 3.5.99.2
   Water + Thiamin => 4-Amino-5-hydroxymethyl-2-methylpyrimidine + 4-Methyl-5-(2-hydroxyethyl)-thiazole + proton  (cytosol)
   Genes: SA46_RS22965 or WP_001237059.1

10. hydroxyethylthiazole kinase, EC 2.7.1.50
   4-Methyl-5-(2-hydroxyethyl)-thiazole + ATP => 4-Methyl-5-(2-phosphoethyl)-thiazole + ADP + proton  (cytosol)
   Genes: SA46_RS25530 or WP_024141224.1

11. 4-amino-2-methyl-5-phosphomethylpyrimidine synthetase
   5-amino-1-(5-phospho-D-ribosyl)imidazole + Water + Nicotinamide adenine dinucleotide => 4-Amino-2-methyl-5-phosphomethylpyrimidine + 2 Formate + 3 proton + Nicotinamide adenine dinucleotide - reduced  (cytosol)

12. 4-amino-2-methyl-5-phosphomethylpyrimidine synthetase
   5-amino-1-(5-phospho-D-ribosyl)imidazole + S-Adenosyl-L-methionine => 4-Amino-2-methyl-5-phosphomethylpyrimidine + carbon monoxide + 5-Deoxyadenosine + Formate + 2 proton + L-methionine  (cytosol)
   Genes: 1265623.3.4720_16.peg

13. tRNA uracil 4-sulfurtransferase
   Adenylyl-[ThiS protein] + S-sulfanylcysteine-[IscS protein] + Nicotinamide adenine dinucleotide phosphate - reduced <=> AMP + HS-[IscS protein] + Nicotinamide adenine dinucleotide phosphate + Thiocarboxy-[ThiS protein]  (cytosol)
   Genes: 1265623.3.3505_21.peg

14. Thiazole synthase
   1-deoxy-D-xylulose 5-phosphate + Iminoglycine + Thiocarboxy-[ThiS protein] <=> 2-[(2R,5Z)-2-Carboxy-4-methylthiazol-5(2H)-ylidene]ethyl phosphate + 2 Water + proton + [ThiS protein]  (cytosol)
   Genes: 1265623.3.4724.peg

15. thiazole phosphate synthesis
   ATP + L-cysteine + 1-deoxy-D-xylulose 5-phosphate + L-tyrosine => 4-Hydroxy-benzyl alcohol + 4-Methyl-5-(2-phosphoethyl)-thiazole + L-alanine + AMP + Carbon dioxide + Water + proton + Diphosphate  (cytosol)
   Genes: (WP_001166842.1 or SA46_RS28410) and SA46_RS28415 and unknown gene and WP_000143862.1 and unknown gene and SA46_RS28405